1382923.3 (emmamglass/PATHGENN): Phenylalanine metabolism
Organism: Helicobacter pylori oki154
6 reactions and 6 genes.
The model file names no subsystems; reactions are grouped by the subsystem or pathway that their identifiers have in BiGG, VMH, KEGG or MetaCyc, so a group may be only a fragment of its pathway.
The model names genes by KEGG entries, such as vei:Veis_0353. These are probably homologs, not this organism's own genes.

1. 2-phenylacetamide amidohydrolase (rxn32389_c), EC 3.5.1.4
   2-Phenylacetamide + H2O + H+ ⇌ PACT + NH3  (cytosol)
   Genes: vei:Veis_0353 or hpys:HPSA20_0327

2. Phenylacetate-Coa Ligase (rxn30045_c), EC 6.2.1.30
   ATP + CoA + PACT → Phenylacetyl-CoA + PPi + AMP + 2 H+  (cytosol)
   Genes: dwd:DSCW_47150

3. 2-hydroxy-6-ketononotrienedioate hydrolase (rxn04604_c), EC 3.7.1.-, 3.7.1.14
   2-Hydroxy-6-ketononatrienedioate + H2O → Oxopent-4-enoate + H+ + Fumarate  (cytosol)
   Genes: crx:CRECT_1183

4. 2-oxopent-4-enoate hydratase (rxn01893_c), EC 4.2.1.80
   Oxopent-4-enoate + H2O ⇌ 4-Hydroxy-2-oxovalerate  (cytosol)
   Genes: ebw:BWG_0239

5. 2-Hydroxy-6-Oxonona-2,4-Diene-1,9-Dioate Succinylhydrolase (rxn01895_c), EC 3.7.1.-, 3.7.1.14
   2-Hydroxy-6-oxonona-2,4-diene-1,9-dioate + H2O → Succinate + H+ + Oxopent-4-enoate  (cytosol)
   Genes: crx:CRECT_1183

6. Phenylalanine Transaminase (rxn38254_c), EC 2.6.1.1, 2.6.1.5, 2.6.1.57
   L-Glutamate + Phenylpyruvate ⇌ 2-Oxoglutarate + L-Phenylalanine  (cytosol)
   Genes: hpye:HPOKI154_03425

Genes: vei:Veis_0353, hpys:HPSA20_0327, dwd:DSCW_47150, crx:CRECT_1183, hpye:HPOKI154_03425, ebw:BWG_0239